EMBL GEMs Mameliella alba CGMCC 1 7290: Amino acids and related molecules
Organism: Mameliella alba CGMCC 1 7290
12 reactions and 7 genes.
The model file names no subsystems; reactions are grouped by the subsystem or pathway that their identifiers have in BiGG, VMH, KEGG or MetaCyc, so a group may be only a fragment of its pathway.

reaction | equation | compartment | EC | gene rule | PMID
Dihydroxy acid dehydratase  2 3 dihydroxy 3 methylpentanoate | (R)-2,3-Dihydroxy-3-methylpentanoate → H2O + R 2 Oxo 3 methylpentanoate | cytosol | - | WP_074621298.1 | -
Isoleucine dehydrogenase | H2O + L-Isoleucine + NAD+ ⇌ H+ + NADH + Ammonium + R 2 Oxo 3 methylpentanoate | cytosol | 1.4.1.20, 1.4.1.9 | - | -
Gamma glutamyltransferase | Reduced glutathione + H2O ⇌ Cys-Gly + L-Glutamate | extracellular space | 3.4.19, 3.4.19.13 | WP_074623572.1 | -
Histidinol phosphate transaminase | L-Glutamate + 3-(Imidazol-4-yl)-2-oxopropyl phosphate → 2-Oxoglutarate + H+ + L-Histidinol phosphate | cytosol | 2.6.1.9 | WP_074622568.1 | -
Ornithine carbamoyltransferase | Carbamoyl phosphate + L Ornithine ⇌ L-Citrulline + H+ + Phosphate | cytosol | 2.1.3.3 | WP_069209905.1 | -
Sulfinoalanine decarboxylase | L-Cysteate → CO2 + Taurine | cytosol | 4.1.1.15, 4.1.1.29 | - | -
O succinylhomoserine lyase  methanethiol | O-Succinyl-L-homoserine + Methanethiol → H+ + L-Methionine + Succinate | cytosol | 4.2.99.9 | - | -
L methionine R oxide  H2O2 | Hydrogen peroxide + L-Methionine → H2O + L methionine R oxide | cytosol | - | WP_069209387.1 | -
L methionine R oxide reductase  trdrd | Reduced thioredoxin + L methionine R oxide → H2O + L-Methionine + Oxidized thioredoxin | cytosol | - | WP_069209387.1 | -
L methionine S oxide reductase  H2O2 | Hydrogen peroxide + L-Methionine → H2O + L Methionine S oxide | cytosol | - | WP_069211160.1 | -
L methionine S oxide reductase  trdrd | Reduced thioredoxin + L Methionine S oxide → H2O + L-Methionine + Oxidized thioredoxin | cytosol | 1.8.4.13, 1.8.4.14 | WP_069211160.1 | -
Tryptophanase  L cysteine | L-Cysteine + H2O → H+ + Hydrogen sulfide + Ammonium + Pyruvate | cytosol | 4.4.1.1, 4.4.1.28, 4.4.1.8 | WP_074620563.1 | -